Pathway: Taurine and hypotaurine metabolism - Rhodoferax sp. BAB1
KEGG pathway rhob00430
Organism: Rhodoferax sp. BAB1 (Prokaryotes > Bacteria > Betaproteobacteria > Rhodoferax)
Genes are placed on KEGG's reference pathway by orthology. The organism may not use every step.
Only part of this genome's gene assignments is listed here.
Class: Metabolism > Metabolism of other amino acids

[Reactions]
Taurine => 5-L-Glutamyl-taurine. (5-L-Glutamyl)-peptide + Taurine <=> Peptide + 5-L-Glutamyl-taurine (R01687, EC 2.3.2.2). Catalysed by gamma-glutamyltranspeptidase / glutathione hydrolase: HTY51_05625, HTY51_12215, HTY51_15680.
L-Alanine <=> Pyruvate. L-Alanine + NAD+ + H2O <=> Pyruvate + Ammonia + NADH + H+ (R00396, EC 1.4.1.1). Catalysed by alanine dehydrogenase: ald (HTY51_12650).
